A KEGG organism pathway
Organism: Klebsiella pneumoniae subsp. pneumoniae NTUH-K2044 (serotype K1) (Prokaryotes > Bacteria > Enterobacteria > Klebsiella) (part 11 of 11)
Genes are placed on KEGG's reference pathway by orthology. The organism may not use every step.

[Further reactions]
- UDP-N-acetylmuramoyl-L-alanine <=> UDP-N-acetylmuramoyl-L-alanyl-D-glutamate. ATP + UDP-N-acetylmuramoyl-L-alanine + D-Glutamate <=> ADP + Orthophosphate + UDP-N-acetylmuramoyl-L-alanyl-D-glutamate (R02783, EC 6.3.2.9). Catalysed by UDP-N-acetylmuramoylalanine--D-glutamate ligase: murD (KP1_0910).
- UDP-N-acetylmuramoyl-L-alanyl-gamma-D-glutamyl-L-lysine <=> UDPMurNAc(oyl-L-Ala-D-gamma-Glu-L-Lys-D-Ala-D-Ala). ATP + UDP-N-acetylmuramoyl-L-alanyl-gamma-D-glutamyl-L-lysine + D-Alanyl-D-alanine <=> ADP + Orthophosphate + UDPMurNAc(oyl-L-Ala-D-gamma-Glu-L-Lys-D-Ala-D-Ala) (R04573, EC 6.3.2.10). Catalysed by UDP-N-acetylmuramoyl-tripeptide--D-alanyl-D-alanine ligase: murF.
- UDPMurNAc(oyl-L-Ala-D-gamma-Glu-L-Lys-D-Ala-D-Ala) <=> MurAc(oyl-L-Ala-D-gamma-Glu-L-Lys-D-Ala-D-Ala)-diphospho-undecaprenol. UDPMurNAc(oyl-L-Ala-D-gamma-Glu-L-Lys-D-Ala-D-Ala) + di-trans,poly-cis-Undecaprenyl phosphate <=> UMP + MurAc(oyl-L-Ala-D-gamma-Glu-L-Lys-D-Ala-D-Ala)-diphospho-undecaprenol (R05629, EC 2.7.8.13). Catalysed by phospho-N-acetylmuramoyl-pentapeptide-transferase: mraY.
- MurAc(oyl-L-Ala-D-gamma-Glu-L-Lys-D-Ala-D-Ala)-diphospho-undecaprenol <=> Undecaprenyl-diphospho-N-acetylmuramoyl-(N-acetylglucosamine)-L-alanyl-gamma-D-glutamyl-L-lysyl-D-alanyl-D-alanine. MurAc(oyl-L-Ala-D-gamma-Glu-L-Lys-D-Ala-D-Ala)-diphospho-undecaprenol + UDP-N-acetyl-alpha-D-glucosamine <=> Undecaprenyl-diphospho-N-acetylmuramoyl-(N-acetylglucosamine)-L-alanyl-gamma-D-glutamyl-L-lysyl-D-alanyl-D-alanine + UDP (R05662, EC 2.4.1.227). Catalysed by UDP-N-acetylglucosamine--N-acetylmuramyl-(pentapeptide) pyrophosphoryl-undecaprenol N-acetylglucosamine transferase: murG.
- XTP <=> Xanthosine 5'-phosphate. XTP + H2O <=> Xanthosine 5'-phosphate + Diphosphate (R02720, EC 3.6.1.66). Catalysed by XTP/dITP diphosphohydrolase: yggV.
- Pantetheine <=> Pantetheine 4'-phosphate. ATP + Pantetheine <=> ADP + Pantetheine 4'-phosphate (R02971, EC 2.7.1.33). Catalysed by type I pantothenate kinase: coaA.
- 3-Mercaptolactate <=> Mercaptopyruvate. 3-Mercaptolactate + NAD+ <=> Mercaptopyruvate + NADH + H+ (R03104, EC 1.1.1.27). Catalysed by L-lactate dehydrogenase: KP1_2672.
- UDP-N-acetylmuramoyl-L-alanine <=> UDP-N-acetylmuramate. ATP + UDP-N-acetylmuramate + L-Alanine <=> ADP + Orthophosphate + UDP-N-acetylmuramoyl-L-alanine (R03193, EC 6.3.2.8). Catalysed by UDP-N-acetylmuramate--alanine ligase: murC (KP1_0913).
- O-Acetyl-L-homoserine <=> L-Cystathionine. O-Acetyl-L-homoserine + L-Cysteine <=> L-Cystathionine + Acetate (R03217, EC 2.5.1.48). Catalysed by cystathionine gamma-synthase: metB.
- 3-Hydroxyphenylacetate <=> 3,4-Dihydroxyphenylacetate. 3-Hydroxyphenylacetate + Oxygen + NADH + H+ <=> 3,4-Dihydroxyphenylacetate + NAD+ + H2O (R03299, EC 1.14.14.9). Catalysed by 4-hydroxyphenylacetate 3-monooxygenase: hpaB; flavin reductase (NADH): hpaC.
- 2-Carboxy-2,5-dihydro-5-oxofuran-2-acetate <=> 3-Carboxy-cis,cis-muconate (R03307, EC 5.5.1.2). Catalysed by 3-carboxy-cis,cis-muconate cycloisomerase: KP1_2558.
- 3-Carboxy-cis,cis-muconate <=> 3,4-Dihydroxybenzoate. 3,4-Dihydroxybenzoate + Oxygen <=> 3-Carboxy-cis,cis-muconate (R01631, EC 1.13.11.3). Catalysed by protocatechuate 3,4-dioxygenase, alpha subunit: KP1_3016; protocatechuate 3,4-dioxygenase, beta subunit: KP1_3015.
- (R)-3-(4-Hydroxyphenyl)lactate <=> 3-(4-Hydroxyphenyl)pyruvate. (R)-3-(4-Hydroxyphenyl)lactate + NAD+ <=> 3-(4-Hydroxyphenyl)pyruvate + NADH + H+ (R03337, EC 1.1.1.237). Catalysed by hydroxycarboxylate dehydrogenase B: KP1_3177.
- (R)-3-(4-Hydroxyphenyl)lactate <=> 3-(4-Hydroxyphenyl)pyruvate. (R)-3-(4-Hydroxyphenyl)lactate + NADP+ <=> 3-(4-Hydroxyphenyl)pyruvate + NADPH + H+ (R03339, EC 1.1.1.237). Catalysed by hydroxycarboxylate dehydrogenase B: KP1_3177.
- 3-(2,3-Dihydroxyphenyl)propanoate <=> 2-Hydroxy-6-oxonona-2,4-diene-1,9-dioate. 3-(2,3-Dihydroxyphenyl)propanoate + Oxygen <=> 2-Hydroxy-6-oxonona-2,4-diene-1,9-dioate (R04376, EC 1.13.11.16). Catalysed by 2,3-dihydroxyphenylpropionate 1,2-dioxygenase: mhpB.
- 2-Carboxy-2,5-dihydro-5-oxofuran-2-acetate <=> 2-Oxo-2,3-dihydrofuran-5-acetate. 2-Carboxy-2,5-dihydro-5-oxofuran-2-acetate <=> 2-Oxo-2,3-dihydrofuran-5-acetate + CO2 (R03470, EC 4.1.1.44). Catalysed by 4-carboxymuconolactone decarboxylase: KP1_0100, KP1_2560, KP1_2689, KP1_4600.
- 2',3'-Cyclic AMP <=> 3'-AMP. 2',3'-Cyclic AMP + H2O <=> 3'-AMP (R03537, EC 3.1.4.16). Catalysed by 2',3'-cyclic-nucleotide 2'-phosphodiesterase / 3'-nucleotidase: cpdB (KP1_0483).
- 3'-AMP <=> Adenosine. 3'-AMP + H2O <=> Adenosine + Orthophosphate (R01562, EC 3.1.3.6). Catalysed by 2',3'-cyclic-nucleotide 2'-phosphodiesterase / 3'-nucleotidase: cpdB; 5'/3'-nucleotidase: surE.
- 2',3'-Cyclic UMP <=> 3'-UMP. 2',3'-Cyclic UMP + H2O <=> 3'-UMP (R03538, EC 3.1.4.16). Catalysed by 2',3'-cyclic-nucleotide 2'-phosphodiesterase / 3'-nucleotidase: cpdB.
- 3'-UMP <=> Uridine. 3'-UMP + H2O <=> Uridine + Orthophosphate (R01877, EC 3.1.3.6). Catalysed by 2',3'-cyclic-nucleotide 2'-phosphodiesterase / 3'-nucleotidase: cpdB; 5'/3'-nucleotidase: surE.
- Carbamate <=> Carbamoyl phosphate. ATP + Carbamate <=> ADP + Carbamoyl phosphate (R01395, EC 2.7.2.2, 6.3.5.5). Catalysed by carbamate kinase: arcC; carbamoyl-phosphate synthase large subunit: carB; carbamoyl-phosphate synthase small subunit: carA.
- D-Allose 6-phosphate <=> D-Allulose 6-phosphate (R09030, EC 5.3.1.6). Catalysed by ribose 5-phosphate isomerase B: KP1_2121.
- D-Allulose 6-phosphate <=> D-Fructose 6-phosphate (R09031, EC 5.1.3.-). Catalysed by D-allulose-6-phosphate 3-epimerase: KP1_2752, KP1_2791.
- L-Selenocysteine <=> L-Alanine + Hydrogen selenide. L-Selenocysteine + Reduced acceptor <=> Hydrogen selenide + L-Alanine + Acceptor (R03599, EC 4.4.1.16). Catalysed by cysteine desulfurase / selenocysteine lyase: sufS (KP1_3233).
- Hydrogen selenide <=> Selenophosphoric acid. ATP + Hydrogen selenide + H2O <=> AMP + Selenophosphoric acid + Orthophosphate (R03595, EC 2.7.9.3). Catalysed by selenide, water dikinase: selD (KP1_2233).
- Selenophosphoric acid <=> L-Selenocysteinyl-tRNA(Sec). L-Seryl-tRNA(Sec) + Selenophosphoric acid <=> L-Selenocysteinyl-tRNA(Sec) + Orthophosphate (R08219, EC 2.9.1.1). Catalysed by L-seryl-tRNA(Ser) seleniumtransferase: KP1_0515, selA (KP1_5287).
- Linoleate <=> Phosphatidylcholine. Phosphatidylcholine + H2O <=> 1-Acyl-sn-glycero-3-phosphocholine + Linoleate (R07064, EC 3.1.1.4). Catalysed by phospholipase A1/A2: pldA.
- Glutaminyl-tRNA <=> L-Glutamine. ATP + L-Glutamine + tRNA(Gln) <=> AMP + Diphosphate + Glutaminyl-tRNA (R03652, EC 6.1.1.18). Catalysed by glutaminyl-tRNA synthetase: glnS (KP1_1653).
- Aminoacetone <=> Methylglyoxal. Aminoacetone + H2O + Oxygen <=> Methylglyoxal + Ammonia + Hydrogen peroxide (R02529, EC 1.4.3.21). Catalysed by primary-amine oxidase: tynA.
- Phylloquinone <=> Phylloquinol. Phylloquinone + NADH + H+ <=> Phylloquinol + NAD+ (R03816, EC 1.6.5.2). Catalysed by NAD(P)H dehydrogenase (quinone): KP1_0706; NAD(P)H dehydrogenase (quinone): wrbA; NAD(P)H dehydrogenase (quinone): ytfG.
- 2',3'-Cyclic CMP <=> 3'-CMP. 2',3'-Cyclic CMP + H2O <=> 3'-CMP (R03929, EC 3.1.4.16). Catalysed by 2',3'-cyclic-nucleotide 2'-phosphodiesterase / 3'-nucleotidase: cpdB.
- 3'-CMP <=> Cytidine. 3'-CMP + H2O <=> Cytidine + Orthophosphate (R02370, EC 3.1.3.6). Catalysed by 2',3'-cyclic-nucleotide 2'-phosphodiesterase / 3'-nucleotidase: cpdB; 5'/3'-nucleotidase: surE.
- 3-Hydroxyisovaleryl-CoA <=> 3-Methylcrotonyl-CoA. 3-Hydroxyisovaleryl-CoA <=> 3-Methylcrotonyl-CoA + H2O (R04137, EC 4.2.1.17). Catalysed by enoyl-CoA hydratase: paaF; 3-hydroxyacyl-CoA dehydrogenase / enoyl-CoA hydratase / 3-hydroxybutyryl-CoA epimerase: yfcX; 3-hydroxyacyl-CoA dehydrogenase / enoyl-CoA hydratase / 3-hydroxybutyryl-CoA epimerase / enoyl-CoA isomerase: fadB.
- 2-Aminoethylphosphonate <=> Phosphonoacetaldehyde. 2-Aminoethylphosphonate + Pyruvate <=> Phosphonoacetaldehyde + L-Alanine (R04152, EC 2.6.1.37). Catalysed by 2-aminoethylphosphonate-pyruvate transaminase: phnW (KP1_5436).
- alpha-D-Galactosyl-(1->4)-beta-D-galactosyl-(1->4)-beta-D-glucosyl-(1<->1)-ceramide <=> Lactosylceramide. alpha-D-Galactosyl-(1->4)-beta-D-galactosyl-(1->4)-beta-D-glucosyl-(1<->1)-ceramide + H2O <=> D-Galactose + Lactosylceramide (R03618, EC 3.2.1.22). Catalysed by alpha-galactosidase: melA; alpha-galactosidase: KP1_0062.
- (2S,3S)-3-Hydroxy-2-methylbutanoyl-CoA <=> 2-Methylacetoacetyl-CoA. (2S,3S)-3-Hydroxy-2-methylbutanoyl-CoA + NAD+ <=> 2-Methylacetoacetyl-CoA + NADH + H+ (R04203, EC 1.1.1.35). Catalysed by 3-hydroxyacyl-CoA dehydrogenase / enoyl-CoA hydratase / 3-hydroxybutyryl-CoA epimerase: yfcX; 3-hydroxyacyl-CoA dehydrogenase / enoyl-CoA hydratase / 3-hydroxybutyryl-CoA epimerase / enoyl-CoA isomerase: fadB.
- (2S,3S)-3-Hydroxy-2-methylbutanoyl-CoA <=> 2-Methylbut-2-enoyl-CoA. (2S,3S)-3-Hydroxy-2-methylbutanoyl-CoA <=> 2-Methylbut-2-enoyl-CoA + H2O (R04204, EC 4.2.1.17). Catalysed by enoyl-CoA hydratase: paaF; 3-hydroxyacyl-CoA dehydrogenase / enoyl-CoA hydratase / 3-hydroxybutyryl-CoA epimerase: yfcX; 3-hydroxyacyl-CoA dehydrogenase / enoyl-CoA hydratase / 3-hydroxybutyryl-CoA epimerase / enoyl-CoA isomerase: fadB.
- (1E)-4-Oxobut-1-ene-1,2,4-tricarboxylate <=> (1E,3E)-4-Hydroxybuta-1,3-diene-1,2,4-tricarboxylate (R07839, EC 5.3.2.8). Catalysed by 4-oxalomesaconate tautomerase: KP1_5416.
- 4-Hydroxyphenylethanol <=> 4-Hydroxyphenylacetaldehyde. 4-Hydroxyphenylethanol + NAD+ <=> 4-Hydroxyphenylacetaldehyde + NADH + H+ (R04304, EC 1.1.1.90). Catalysed by aryl-alcohol dehydrogenase: KP1_3012.
- 4-Carboxy-4-hydroxy-2-oxoadipate <=> (1E)-4-Oxobut-1-ene-1,2,4-tricarboxylate. 4-Carboxy-4-hydroxy-2-oxoadipate <=> (1E)-4-Oxobut-1-ene-1,2,4-tricarboxylate + H2O (R04478, EC 4.2.1.83). Catalysed by 4-oxalomesaconate hydratase: KP1_5418.
- 3-(3-Hydroxyphenyl)propanoic acid <=> 3-(2,3-Dihydroxyphenyl)propanoate. 3-(3-Hydroxyphenyl)propanoic acid + Oxygen + NADH + H+ <=> 3-(2,3-Dihydroxyphenyl)propanoate + H2O + NAD+ (R06786, EC 1.14.13.127). Catalysed by 3-(3-hydroxy-phenyl)propionate hydroxylase: mhpA.
- Se-Methyl-L-selenocysteine <=> Methaneselenol. Se-Methyl-L-selenocysteine + H2O <=> Pyruvate + Ammonia + Methaneselenol (R09366, EC 4.4.1.1). Catalysed by cystathionine gamma-lyase: metB.
- L-Selenocysteine <=> L-Selenocystathionine. O-Phosphorylhomoserine + L-Selenocysteine <=> L-Selenocystathionine + Orthophosphate (R04944, EC 2.5.1.48). Catalysed by cystathionine gamma-synthase: metB.
- L-Selenocystathionine <=> Selenohomocysteine. L-Selenocystathionine + H2O <=> Selenohomocysteine + Ammonia + Pyruvate (R04941, EC 4.4.1.13). Catalysed by cysteine-S-conjugate beta-lyase: metC; cysteine-S-conjugate beta-lyase: malY.
- Selenohomocysteine <=> L-Selenomethionine. Selenohomocysteine + 5-Methyltetrahydropteroyltri-L-glutamate <=> L-Selenomethionine + Tetrahydropteroyltri-L-glutamate (R09365, EC 2.1.1.13, 2.1.1.14). Catalysed by 5-methyltetrahydrofolate--homocysteine methyltransferase: metH; 5-methyltetrahydropteroyltriglutamate--homocysteine methyltransferase: metE, KP1_3251.
- L-Selenomethionine <=> Methaneselenol. L-Selenomethionine + H2O <=> Methaneselenol + Ammonia + 2-Oxobutanoate (R04770, EC 4.4.1.1). Catalysed by cystathionine gamma-lyase: metB.
- L-Selenomethionine <=> Selenomethionyl-tRNA(Met). ATP + L-Selenomethionine + tRNA(Met) <=> AMP + Diphosphate + Selenomethionyl-tRNA(Met) (R04773, EC 6.1.1.10). Catalysed by methionyl-tRNA synthetase: metG (KP1_3783).
- L-Selenocysteine <=> L-Selenocystathionine. O-Succinyl-L-homoserine + L-Selenocysteine <=> L-Selenocystathionine + Succinate (R04946, EC 2.5.1.48). Catalysed by cystathionine gamma-synthase: metB.
- 2',3'-Cyclic GMP <=> Guanosine 3'-phosphate. 2',3'-Cyclic GMP + H2O <=> Guanosine 3'-phosphate (R05135, EC 3.1.4.16). Catalysed by 2',3'-cyclic-nucleotide 2'-phosphodiesterase / 3'-nucleotidase: cpdB.
- Guanosine 3'-phosphate <=> Guanosine. Guanosine 3'-phosphate + H2O <=> Guanosine + Orthophosphate (R02148, EC 3.1.3.6). Catalysed by 2',3'-cyclic-nucleotide 2'-phosphodiesterase / 3'-nucleotidase: cpdB; 5'/3'-nucleotidase: surE.
- trans-3-Chloroallyl aldehyde <=> trans-3-Chloro-2-propene-1-ol. trans-3-Chloro-2-propene-1-ol + NAD+ <=> trans-3-Chloroallyl aldehyde + NADH + H+ (R05233, EC 1.1.1.1). Catalysed by alcohol dehydrogenase: KP1_0065; S-(hydroxymethyl)glutathione dehydrogenase / alcohol dehydrogenase: KP1_3020; acetaldehyde dehydrogenase / alcohol dehydrogenase: adhE; alcohol dehydrogenase, propanol-preferring: adhP.
- cis-3-Chloroallyl aldehyde <=> cis-3-Chloro-2-propene-1-ol. cis-3-Chloro-2-propene-1-ol + NAD+ <=> cis-3-Chloroallyl aldehyde + NADH + H+ (R05234, EC 1.1.1.1). Catalysed by alcohol dehydrogenase: KP1_0065; S-(hydroxymethyl)glutathione dehydrogenase / alcohol dehydrogenase: KP1_3020; acetaldehyde dehydrogenase / alcohol dehydrogenase: adhE; alcohol dehydrogenase, propanol-preferring: adhP.
- cis-2-Chloro-4-carboxymethylenebut-2-en-1,4-olide <=> 2-Chloromaleylacetate. cis-2-Chloro-4-carboxymethylenebut-2-en-1,4-olide + H2O <=> 2-Chloromaleylacetate (R05511, EC 3.1.1.45). Catalysed by carboxymethylenebutenolidase: ysgA, KP1_4697.
- D-Arabitol <=> D-Xylulose. D-Arabitol + NAD+ <=> D-Xylulose + NADH + H+ (R05604, EC 1.1.1.11). Catalysed by D-arabinitol 4-dehydrogenase: KP1_3760.
- D-Galactarate <=> 5-Dehydro-4-deoxy-D-glucarate. D-Galactarate <=> 5-Dehydro-4-deoxy-D-glucarate + H2O (R05608, EC 4.2.1.42). Catalysed by galactarate dehydratase: garD (KP1_4844).
- Reduced riboflavin <=> Riboflavin. Reduced riboflavin + NADP+ <=> Riboflavin + NADPH + H+ (R05707, EC 1.5.1.41). Catalysed by NAD(P)H-flavin reductase: fre.
- Cobalt-precorrin 3 <=> Cobalt-precorrin 4. Cobalt-precorrin 3 + S-Adenosyl-L-methionine <=> Cobalt-precorrin 4 + S-Adenosyl-L-homocysteine (R05809, EC 2.1.1.131). Catalysed by precorrin-3B C17-methyltransferase / cobalt-factor III methyltransferase: KP1_4457.
- D-Sorbitol <=> Sorbitol 6-phosphate. Protein N(pi)-phospho-L-histidine + D-Sorbitol <=> Protein histidine + Sorbitol 6-phosphate (R05820, EC 2.7.1.198). Catalysed by glucitol/sorbitol PTS system EIIA component: KP1_0607, KP1_2118, srlB (KP1_4303); glucitol/sorbitol PTS system EIIB component: KP1_0605, srlE (KP1_4301); glucitol/sorbitol PTS system EIIC component: KP1_0608, srlA (KP1_4300).
- Sorbitol 6-phosphate <=> D-Fructose 6-phosphate. Sorbitol 6-phosphate + NAD+ <=> D-Fructose 6-phosphate + NADH + H+ (R07133, EC 1.1.1.140). Catalysed by sorbitol-6-phosphate 2-dehydrogenase: srlD (KP1_4304).
- L-Allothreonine <=> Glycine. L-Allothreonine <=> Glycine + Acetaldehyde (R06171, EC 4.1.2.48). Catalysed by threonine aldolase: ltaE.
- (R,R)-Tartaric acid <=> 2-Hydroxy-3-oxosuccinate. (R,R)-Tartaric acid + NAD+ <=> 2-Hydroxy-3-oxosuccinate + NADH + H+ (R06180, EC 1.1.1.93). Catalysed by tartrate dehydrogenase/decarboxylase / D-malate dehydrogenase: KP1_1998, KP1_2292.
- 1-(1-Alkenyl)-sn-glycero-3-phosphoethanolamine <=> O-1-Alk-1-enyl-2-acyl-sn-glycero-3-phosphoethanolamine. O-1-Alk-1-enyl-2-acyl-sn-glycero-3-phosphoethanolamine + H2O <=> 1-(1-Alkenyl)-sn-glycero-3-phosphoethanolamine + Carboxylate (R07379, EC 3.1.1.4). Catalysed by phospholipase A1/A2: pldA.
- (R)-Lipoate <=> Lipoyl-AMP. ATP + (R)-Lipoate <=> Diphosphate + Lipoyl-AMP (R07770, EC 6.3.1.20). Catalysed by lipoate---protein ligase: lplA.
- 2-Fluorobenzoate <=> 2-Fluorocyclohexadiene-cis,cis-1,2-diol-1-carboxylate. 2-Fluorobenzoate + NADH + H+ + Oxygen <=> 2-Fluorocyclohexadiene-cis,cis-1,2-diol-1-carboxylate + NAD+ (R08100, EC 1.14.12.10). Catalysed by benzoate/toluate 1,2-dioxygenase subunit alpha: hcaE; benzoate/toluate 1,2-dioxygenase subunit beta: hcaF; benzoate/toluate 1,2-dioxygenase reductase component: KP1_2935.
- 3-Fluorobenzoate <=> 5-Fluorocyclohexadiene-cis,cis-1,2-diol-1-carboxylate. 3-Fluorobenzoate + NADH + H+ + Oxygen <=> 5-Fluorocyclohexadiene-cis,cis-1,2-diol-1-carboxylate + NAD+ (R08109, EC 1.14.12.10). Catalysed by benzoate/toluate 1,2-dioxygenase subunit alpha: hcaE; benzoate/toluate 1,2-dioxygenase subunit beta: hcaF; benzoate/toluate 1,2-dioxygenase reductase component: KP1_2935.
- 5-Fluorocyclohexadiene-cis,cis-1,2-diol-1-carboxylate <=> 4-Fluorocatechol. 5-Fluorocyclohexadiene-cis,cis-1,2-diol-1-carboxylate + NAD+ <=> 4-Fluorocatechol + NADH + CO2 + H+ (R08112, EC 1.3.1.25). Catalysed by dihydroxycyclohexadiene carboxylate dehydrogenase: KP1_2934.
- 4-Fluorocatechol <=> 3-Fluoro-cis,cis-muconate. 4-Fluorocatechol + Oxygen <=> 3-Fluoro-cis,cis-muconate (R08115, EC 1.13.11.1). Catalysed by catechol 1,2-dioxygenase: KP1_2939.
- 3-Fluoro-cis,cis-muconate <=> 4-Fluoromuconolactone (R08116, EC 5.5.1.1). Catalysed by muconate cycloisomerase: KP1_2941.
- 4-Fluoromuconolactone <=> 2-Maleylacetate. 4-Fluoromuconolactone + H2O <=> 2-Maleylacetate + Hydrofluoric acid (R08121, EC 3.1.1.45). Catalysed by carboxymethylenebutenolidase: ysgA, KP1_4697.
- 4-Fluorobenzoate <=> 4-Fluorocyclohexadiene-cis,cis-1,2-diol-1-carboxylate. 4-Fluorobenzoate + NADH + H+ + Oxygen <=> 4-Fluorocyclohexadiene-cis,cis-1,2-diol-1-carboxylate + NAD+ (R08110, EC 1.14.12.10). Catalysed by benzoate/toluate 1,2-dioxygenase subunit alpha: hcaE; benzoate/toluate 1,2-dioxygenase subunit beta: hcaF; benzoate/toluate 1,2-dioxygenase reductase component: KP1_2935.
- 4-Fluorocyclohexadiene-cis,cis-1,2-diol-1-carboxylate <=> 4-Fluorocatechol. 4-Fluorocyclohexadiene-cis,cis-1,2-diol-1-carboxylate + NAD+ <=> 4-Fluorocatechol + NADH + CO2 + H+ (R08113, EC 1.3.1.25). Catalysed by dihydroxycyclohexadiene carboxylate dehydrogenase: KP1_2934.
- Ethanol <=> Acetaldehyde. Ethanol + Ubiquinone <=> Acetaldehyde + Ubiquinol (R09479, EC 1.1.5.5). Catalysed by alcohol dehydrogenase (quinone), cytochrome c subunit: KP1_3157.
- FADH2 <=> FAD. FADH2 + NAD+ <=> FAD + NADH + H+ (R09748, EC 1.5.1.36). Catalysed by flavin reductase (NADH): hpaC.
- Reduced riboflavin <=> Riboflavin. Reduced riboflavin + NAD+ <=> Riboflavin + NADH + H+ (R09750, EC 1.5.1.36, 1.5.1.41). Catalysed by flavin reductase (NADH): hpaC; NAD(P)H-flavin reductase: fre.
- 1D-chiro-Inositol <=> 1-Keto-D-chiro-inositol. 1D-chiro-Inositol + NAD+ <=> 1-Keto-D-chiro-inositol + NADH + H+ (R09951, EC 1.1.1.369). Catalysed by myo-inositol 2-dehydrogenase / D-chiro-inositol 1-dehydrogenase: KP1_0560, KP1_1420.
- 1-Keto-D-chiro-inositol <=> 2,4,6/3,5-Pentahydroxycyclohexanone (R09952, EC 5.3.99.11). Catalysed by 2-keto-myo-inositol isomerase: KP1_0551.
- Linamarin <=> Acetone cyanohydrin. Linamarin + H2O <=> Acetone cyanohydrin + beta-D-Glucose (R10040, EC 3.2.1.21). Catalysed by beta-glucosidase: bglX, KP1_4218.
- Biotin sulfoxide <=> Biotin. Biotin sulfoxide + NADPH + H+ <=> Biotin + NADP+ + H2O (R10127, EC 1.-.-.-). Catalysed by biotin/methionine sulfoxide reductase: KP1_1593, bisC (KP1_5254).
- Propane-1,2-diol <=> Hydroxyacetone. Propane-1,2-diol + NAD+ <=> Hydroxyacetone + NADH + H+ (R10717, EC 1.1.1.6). Catalysed by glycerol dehydrogenase: gldA, dhaD.
- L-Allothreonine <=> L-2-Amino-3-oxobutanoic acid. L-Allothreonine + NADP+ <=> L-2-Amino-3-oxobutanoic acid + NADPH + H+ (R10851, EC 1.1.1.381). Catalysed by 3-hydroxy acid dehydrogenase / malonic semialdehyde reductase: ydfG.
- (S)-2-Aminobutanoate <=> 2-Oxobutanoate. (S)-2-Aminobutanoate + 2-Oxoglutarate <=> 2-Oxobutanoate + L-Glutamate (R10991, EC 2.6.1.42). Catalysed by branched-chain amino acid aminotransferase: ilvE.
- (S)-2-Aminobutanoate <=> gamma-L-Glutamyl-L-2-aminobutyrate. ATP + L-Glutamate + (S)-2-Aminobutanoate <=> ADP + Orthophosphate + gamma-L-Glutamyl-L-2-aminobutyrate (R10993, EC 6.3.2.2). Catalysed by glutamate---cysteine ligase: gshA.
- gamma-L-Glutamyl-L-2-aminobutyrate <=> Ophthalmate. ATP + gamma-L-Glutamyl-L-2-aminobutyrate + Glycine <=> ADP + Orthophosphate + Ophthalmate (R10994, EC 6.3.2.3). Catalysed by glutathione synthase: gshB.
- (R)-Lipoate <=> Enzyme N6-(lipoyl)lysine. ATP + (R)-Lipoate + [Lipoyl-carrier protein]-L-lysine <=> Protein N6-(lipoyl)lysine + AMP + Diphosphate (R11143, EC 6.3.1.20). Catalysed by lipoate---protein ligase: lplA.
- Oxamate <=> Oxalate. Oxamate + H2O <=> Oxalate + Ammonia (R11617, EC 3.5.1.126). Catalysed by oxamate amidohydrolase: KP1_2816.
- H. pylori KDO2-lipid IVA <=> Stearoyl-KDO2-lipid IVA. Octadecanoyl-[acyl-carrier protein] + H. pylori KDO2-lipid IVA <=> Stearoyl-KDO2-lipid IVA + Acyl-carrier protein (R12193, EC 2.3.1.-). Catalysed by Kdo2-lipid IVA lauroyltransferase/acyltransferase: KP1_1406, htrB.
- Acyl-[acyl-carrier protein] <=> Acyl phosphate. Acyl-[acyl-carrier protein] + Orthophosphate <=> Acyl phosphate + Acyl-carrier protein (R12240, EC 2.3.1.274). Catalysed by phosphate acyltransferase: plsX (KP1_2079).
- (R)-Lipoate <=> Lipoylprotein. ATP + (R)-Lipoate + Glycine cleavage system H <=> Lipoylprotein + AMP + Diphosphate (R12433, EC 6.3.1.20). Catalysed by lipoate---protein ligase: lplA.
- Dihydrolipoate <=> Dihydrolipoyl-AMP. ATP + Dihydrolipoate <=> Dihydrolipoyl-AMP + Diphosphate (R12434). Catalysed by lipoate---protein ligase: lplA.
- Daidzin <=> Daidzein. Daidzin + H2O <=> Daidzein + beta-D-Glucose (R13051, EC 3.2.1.21). Catalysed by beta-glucosidase: bglX, KP1_4218.
- Acyl-[acyl-carrier protein] + Malonyl-[acyl-carrier protein] <=> 3-Oxoacyl-[acyl-carrier protein] + CO2 + Acyl-carrier protein (R02768, EC 2.3.1.179, 2.3.1.41). Catalysed by 3-oxoacyl-[acyl-carrier-protein] synthase I: fabB; 3-oxoacyl-[acyl-carrier-protein] synthase II: fabF, KP1_2826.

[Other genes on the map]
- ybgT (KP1_1695): cyd operon protein [K00424; EC 7.1.1.7]
- atpB (KP1_5521): ATP synthase subunit A [K02108]
- atpF (KP1_5519): ATP synthase subunit B [K02109]
- atpE (KP1_5520): ATP synthase subunit C [K02110]
- atpA (KP1_5516): ATP synthase subunit A [K02111; EC 7.1.2.2, 7.2.2.1]
- atpD (KP1_5514): ATP synthase subunit B [K02112; EC 7.1.2.2, 7.2.2.1]
- atpH (KP1_5518): ATP synthase subunit D [K02113]
- atpC (KP1_5513): ATP synthase subunit epsilon [K02114]
- atpG (KP1_5515): ATP synthase subunit C [K02115]
- cyoC (KP1_1260): cytochrome o ubiquinol oxidase subunit III [K02299]
- cyoD (KP1_1259): cytochrome o ubiquinol oxidase subunit IV [K02300]
- fucU (KP1_4435): conserved protein of fucose operon [K02431; EC 5.1.3.29]
- nagB (KP1_1650): glucosamine-6-phosphate deaminase [K02564; EC 3.5.99.6]
- waaC (KP1_5315): heptosyltransferase I [K02841; EC 2.4.99.23]
- waaF (KP1_5314): heptosyltransferase II [K02843; EC 2.4.99.24]
- wabG (KP1_5321): glucuronic acid transferase [K02844; EC 2.4.1.-]
- waaQ (KP1_5320): heptosyl III transferase [K02849; EC 2.4.99.25]
- ftsI (KP1_0906): division-specific transpeptidase [K03587; EC 3.4.16.4]
- KP1_3464: division-specific transpeptidase [K03587; EC 3.4.16.4]
- mtgA (KP1_4929): monofunctional biosynthetic peptidoglycan transglycosylase [K03814; EC 2.4.99.28]
- ndh (KP1_2098): respiratory NADH dehydrogenase [K03885; EC 1.6.5.9]
- mrcB (KP1_1001): penicillin-binding protein 1b [K05365; EC 2.4.99.28, 3.4.16.4]
- mrcA (KP1_5097): bifunctional murein transglycosylase and transpeptidase [K05366; EC 2.4.99.28, 3.4.16.4]
- pbpC (KP1_4101): penicillin binding protein 1C [K05367; EC 2.4.99.28]
- mrdA (KP1_1622): transpeptidase involved in peptidoglycan synthesis [K05515; EC 3.4.16.4]
- KP1_2867: peptidoglycan synthetase [K05515; EC 3.4.16.4]
- dacA (KP1_1619): D-alanyl-D-alanine carboxypeptidase [K07258; EC 3.4.16.4]
- dacC (KP1_1832): D-alanyl-D-alanine carboxypeptidase [K07258; EC 3.4.16.4]
- dacD (KP1_3672): serine-type D-Ala-D-Ala carboxypeptidase [K07258; EC 3.4.16.4]
- dacB (KP1_4901): D-alanyl-D-alanine carboxypeptidase [K07259; EC 3.4.16.4, 3.4.21.-]
- KP1_4871: hypothetical protein [K24843]

Name of this pathway: Metabolic pathways - Klebsiella pneumoniae subsp. pneumoniae NTUH-K2044 (serotype K1)
KEGG pathway kpu01100

[Modules complete in this genome]
- Valine/isoleucine biosynthesis, pyruvate => valine / 2-oxobutanoate => isoleucine (M00019)
- Serine biosynthesis, glycerate-3P => serine (M00020)
- Cysteine biosynthesis, serine => cysteine (M00021)
- Shikimate pathway, phosphoenolpyruvate + erythrose-4P => chorismate (M00022)
- Tryptophan biosynthesis, chorismate => tryptophan (M00023)
- Phenylalanine biosynthesis, chorismate => phenylpyruvate => phenylalanine (M00024)
- Tyrosine biosynthesis, chorismate => HPP => tyrosine (M00025)
- Riboflavin biosynthesis, plants and bacteria, GTP => riboflavin/FMN/FAD (M00125)
- Tetrahydrofolate biosynthesis, GTP => THF (M00126)
- Fumarate reductase, prokaryotes (M00150)
- C10-C20 isoprenoid biosynthesis, bacteria (M00364)
- Histidine biosynthesis, PRPP => histidine (M00026)
- Ornithine biosynthesis, glutamate => ornithine (M00028)
- Methionine degradation (M00035)
- Thiamine biosynthesis, prokaryotes, AIR (+ DXP/tyrosine) => TMP/TPP (M00127)
- De novo purine biosynthesis, PRPP + glutamine => IMP (M00048)
- Adenine ribonucleotide biosynthesis, IMP => ADP,ATP (M00049)
- Guanine ribonucleotide biosynthesis, IMP => GDP,GTP (M00050)
- De novo pyrimidine biosynthesis, glutamine (+ PRPP) => UMP (M00051)
- Pyrimidine ribonucleotide biosynthesis, UMP => UDP/UTP,CDP/CTP (M00052)
- Deoxyribonucleotide biosynthesis, ADP/GDP/CDP/UDP => dATP/dGTP/dCTP/dUTP (M00053)
- Methionine salvage pathway (M00034)
- beta-Oxidation, acyl-CoA synthesis (M00086)
- Polyamine biosynthesis, arginine => agmatine => putrescine => spermidine (M00133)
- GABA biosynthesis, prokaryotes, putrescine => GABA (M00136)
- KDO2-lipid A biosynthesis, Raetz pathway, LpxL-LpxM type (M00060)
- Glucuronate degradation, glucuronate => pyruvate + glyceraldehyde-3P (M00061)
- CMP-KDO biosynthesis, ribulose-5P => CMP-KDO (M00063)
- ADP-LDmanHep biosynthesis, sedoheptulose-7P => ADP-LDmanHep (M00064)
- Cytochrome bd ubiquinol oxidase (M00153)
- Cysteine biosynthesis, homocysteine + serine => cysteine (M00338)
- Histidine degradation, histidine => N-formiminoglutamate => glutamate (M00045)
- NADH:quinone oxidoreductase, prokaryotes (M00144)
- Succinate dehydrogenase, prokaryotes (M00149)
- Citrate cycle, first carbon oxidation, oxaloacetate => 2-oxoglutarate (M00010)
- Citrate cycle, second carbon oxidation, 2-oxoglutarate => oxaloacetate (M00011)
- Glyoxylate cycle (M00012)
- Glycolysis, core module involving three-carbon compounds (M00002)
- Gluconeogenesis, oxaloacetate => fructose-6P (M00003)
- Pentose phosphate pathway (Pentose phosphate cycle) (M00004)
- PRPP biosynthesis, ribose-5P => PRPP (M00005)
- Pentose phosphate pathway, oxidative phase, glucose-6P => ribulose-5P (M00006)
- Glycolysis (Embden-Meyerhof pathway), glucose => pyruvate (M00001)
- NAD biosynthesis, aspartate => quinolinate => NAD (M00115)
- Menaquinone biosynthesis, chorismate (+ polyprenyl-PP) => menaquinol (M00116)
- Ubiquinone biosynthesis, prokaryotes, chorismate (+ polyprenyl-PP) => ubiquinol (M00117)
- Glutathione biosynthesis, glutamate => glutathione (M00118)
- Pantothenate biosynthesis, valine/L-aspartate => pantothenate (M00119)
- Pentose phosphate pathway, non-oxidative phase, fructose-6P => ribose-5P (M00007)
- Entner-Doudoroff pathway, glucose-6P => glyceraldehyde-3P + pyruvate (M00008)
- Citrate cycle (TCA cycle, Krebs cycle) (M00009)
- Proline biosynthesis, glutamate => proline (M00015)
- Lysine biosynthesis, succinyl-DAP pathway, aspartate => lysine (M00016)
- Methionine biosynthesis, aspartate => homoserine => methionine (M00017)
- Threonine biosynthesis, aspartate => homoserine => threonine (M00018)
- Coenzyme A biosynthesis, pantothenate => CoA (M00120)
- Heme biosynthesis, plants and bacteria, glutamate => heme (M00121)
- Cobalamin biosynthesis, cobyrinate a,c-diamide => cobalamin (M00122)
- Biotin biosynthesis, pimeloyl-ACP/CoA => biotin (M00123)
- Pyridoxal phosphate biosynthesis, erythrose-4P => pyridoxal-P (M00124)
- C5 isoprenoid biosynthesis, non-mevalonate pathway (M00096)
- Assimilatory sulfate reduction, sulfate => H2S (M00176)
- Homoprotocatechuate degradation, homoprotocatechuate => 2-oxohept-3-enedioate (M00533)
- Trans-cinnamate degradation, trans-cinnamate => acetyl-CoA (M00545)
- UDP-Glc biosynthesis, Glc => UDP-Glc (M00549)
- Ascorbate degradation, ascorbate => D-xylulose-5P (M00550)
- Galactonate degradation, De Ley-Doudoroff pathway, galactonate => glycerate-3P (M00552)
- Betaine biosynthesis, choline => betaine (M00555)
- Glycine cleavage system (M00621)
- Galactose degradation, Leloir pathway, galactose => alpha-D-glucose-1P (M00632)
- Und-P-alpha-L-Ara4N biosynthesis, UDP-Glc => UDP-L-Ara4FN => Und-P-alpha-L-Ara4N (M00761)
- Cytochrome o ubiquinol oxidase (M00417)
- Assimilatory nitrate reduction, nitrate => ammonia (M00531)
- UDP-Gal biosynthesis, Gal => UDP-Gal (M00554)
- Dissimilatory nitrate reduction, nitrate => ammonia (M00530)
- Benzoate degradation, benzoate => catechol / methylbenzoate => methylcatechol (M00551)
- Catechol ortho-cleavage, catechol => 3-oxoadipate (M00568)
- Isoleucine biosynthesis, threonine => 2-oxobutanoate => isoleucine (M00570)
- Pimeloyl-ACP biosynthesis, BioC-BioH pathway, malonyl-ACP => pimeloyl-ACP (M00572)
- Galacturonate degradation, bacteria, galacturonate => pyruvate + glyceraldehyde-3P (M00631)
- F-type ATPase, prokaryotes and chloroplasts (M00157)
- Phosphate acetyltransferase-acetate kinase pathway, acetyl-CoA => acetate (M00579)
- Leucine biosynthesis, 2-oxoisovalerate => 2-oxoisocaproate (M00432)
- Fatty acid biosynthesis, initiation (M00082)
- Fatty acid biosynthesis, elongation (M00083)
- CAM (Crassulacean acid metabolism), dark (M00168)
- Pyruvate oxidation, pyruvate => acetyl-CoA (M00307)
- beta-Oxidation (M00087)
- Phosphatidylethanolamine (PE) biosynthesis, PA => PS => PE (M00093)
- Arginine biosynthesis, ornithine => arginine (M00844)
- Siroheme biosynthesis, glutamyl-tRNA => siroheme (M00846)
- Glycogen degradation, glycogen => glucose-6P (M00855)
- Glycogen biosynthesis, glucose-1P => glycogen/starch (M00854)
- Arginine succinyltransferase pathway, arginine => glutamate (M00879)
- Lipoic acid biosynthesis, plants and bacteria, octanoyl-ACP => dihydrolipoyl-E2/H (M00881)
- Molybdenum cofactor biosynthesis, GTP => molybdenum cofactor (M00880)
- Phenylacetate degradation, phenylaxetate => acetyl-CoA/succinyl-CoA (M00878)
- Pyrimidine deoxyribonucleotide biosynthesis, UDP => dTTP (M00938)
- Pyrimidine degradation, uracil => 3-hydroxypropanoate (M00939)
- Proline degradation, proline => glutamate (M00970)
- Lysine degradation, bacteria, L-lysine => succinate (M00956)
- UDP-GlcNAc biosynthesis, prokaryotes, Fru-6P => UDP-GlcNAc (M00909)
- Aerobactin biosynthesis, lysine => aerobactin (M00918)
- Thiamine salvage pathway, HMP/HET => TMP (M00899)
- Ubiquinone biosynthesis, O2-independent, prokaryotes, chorismate (+ polyprenyl-PP) => ubiquinol (M00989)
- UDP-MurNAc biosynthesis, Fru-6P => UDP-MurNAc (M00995)
- GDP-L-Fuc biosynthesis, GDP-Man => GDP-L-Fuc (M01016)
- PreQ1 biosynthesis, GTP => 7-Aminomethyl-7-deazaguanine (M00988)
- UDP-GlcA/GalA biosynthesis, UDP-Glc => UDP-GlcA => UDP-GalA (M00999)
- UDP-ManNAcA biosynthesis, UDP-GlcNAc => UDP-ManNAcA (M01014)
- UDP-Galf biosynthesis, UDP-Glc => UDP-Galf (M01004)
- dTDP-D-Fuc4NAc biosynthesis, Glc-1P => dTDP-D-Fuc4NAc (M01025)
- GDP-Man biosynthesis, Fru-6P => GDP-Man (M01000)
